GCA_900637515.1 (dienerlab/2026_strain_course): protocatechuate degradation I (meta-cleavage pathway)
Organism: an organism or community that the file does not name
5 reactions and 5 genes.

1. oxaloacetate carboxy-lyase (pyruvate-forming), EC 4.1.1.112
   H+ + Oxaloacetate => CO2 + Pyruvate  (cytosol)
   Genes: LR134375_1_1150 or LR134375_1_366 or LR134375_1_412 or LR134375_1_607

2. D-4-Hydroxy-2-oxoglutarate glyoxylate-lyase, EC 4.1.1.112
   (2R)-2-hydroxy-4-oxopentanedioate <=> Pyruvate + Glyoxalate  (cytosol)
   Genes: LR134375_1_1150 or LR134375_1_366 or LR134375_1_607

3. 2-Hydroxyethylenedicarboxylate carboxy-lyase (pyruvate-forming), EC 4.1.1.112
   H+ + enol-Oxaloacetate => CO2 + Pyruvate  (cytosol)
   Genes: LR134375_1_1150 or LR134375_1_366 or LR134375_1_607

4. methyloxaloacetate carboxy-lyase (2-oxobutanoate-forming), EC 4.1.1.112
   H+ + Methyloxaloacetate => CO2 + 2-Oxobutyrate  (cytosol)
   Genes: LR134375_1_1150 or LR134375_1_366 or LR134375_1_607

5. 5-carboxymethyl-2-hydroxymuconic-semialdehyde:NAD+ oxidoreductase, EC 1.2.1.60
   H2O + NAD + 5-Carboxymethyl-2-hydroxymuconic semialdehyde <=> 2 H+ + NADH + 5-Carboxymethyl-2-hydroxymuconate  (cytosol)
   Genes: LR134375_1_1434